Biosynthesis of secondary metabolites - Gaopeijia maritima (part 1 of 2)
KEGG pathway gmt01110
Organism: Gaopeijia maritima (Prokaryotes > Bacteria > Gemmatimonadota > Gaopeijia)
The steps and any description are KEGG's general ones. This genome's genes are matched to them by orthology.
Only part of this genome's gene assignments is listed here.
Class: Pathway map

Lysine biosynthesis, DAP aminotransferase pathway, aspartate => lysine (module M00527, complete in this genome)
(1) L-Aspartate <=> 4-Phospho-L-aspartate. ATP + L-Aspartate <=> ADP + 4-Phospho-L-aspartate (R00480, EC 2.7.2.4). Catalysed by bifunctional aspartokinase / homoserine dehydrogenase 1: thrA (V3331_12075).
(2) 4-Phospho-L-aspartate <=> L-Aspartate 4-semialdehyde. L-Aspartate 4-semialdehyde + Orthophosphate + NADP+ <=> 4-Phospho-L-aspartate + NADPH + H+ (R02291, EC 1.2.1.11). Catalysed by aspartate-semialdehyde dehydrogenase: asd (V3331_00910).
(3) L-Aspartate 4-semialdehyde <=> (2S,4S)-4-Hydroxy-2,3,4,5-tetrahydrodipicolinate. Reaction R10147.
(4) (2S,4S)-4-Hydroxy-2,3,4,5-tetrahydrodipicolinate <=> 2,3,4,5-Tetrahydrodipicolinate. 2,3,4,5-Tetrahydrodipicolinate + NAD+ + H2O <=> (2S,4S)-4-Hydroxy-2,3,4,5-tetrahydrodipicolinate + NADH + H+ (R04198, EC 1.17.1.8). Catalysed by 4-hydroxy-tetrahydrodipicolinate reductase: dapB (V3331_00900). Alternatively: 2,3,4,5-Tetrahydrodipicolinate + NADP+ + H2O <=> (2S,4S)-4-Hydroxy-2,3,4,5-tetrahydrodipicolinate + NADPH + H+ (R04199, EC 1.17.1.8). Catalysed by 4-hydroxy-tetrahydrodipicolinate reductase: dapB.
(5) 2,3,4,5-Tetrahydrodipicolinate <=> LL-2,6-Diaminoheptanedioate. LL-2,6-Diaminoheptanedioate + 2-Oxoglutarate <=> 2,3,4,5-Tetrahydrodipicolinate + L-Glutamate + H2O (R07613, EC 2.6.1.83). Catalysed by LL-diaminopimelate aminotransferase: V3331_03570.
(6) LL-2,6-Diaminoheptanedioate <=> meso-2,6-Diaminoheptanedioate (R02735, EC 5.1.1.7). Catalysed by diaminopimelate epimerase: dapF (V3331_09030).
(7) meso-2,6-Diaminoheptanedioate <=> L-Lysine. meso-2,6-Diaminoheptanedioate <=> L-Lysine + CO2 (R00451, EC 4.1.1.20). Catalysed by diaminopimelate decarboxylase: V3331_05325.

Histidine biosynthesis, PRPP => histidine (module M00026, complete in this genome)
(1) 5-Phospho-alpha-D-ribose 1-diphosphate <=> 1-(5-Phospho-D-ribosyl)-ATP. 1-(5-Phospho-D-ribosyl)-ATP + Diphosphate <=> ATP + 5-Phospho-alpha-D-ribose 1-diphosphate (R01071, EC 2.4.2.17). Catalysed by ATP phosphoribosyltransferase: hisG (V3331_12035).
(2) 1-(5-Phospho-D-ribosyl)-ATP <=> Phosphoribosyl-AMP. 1-(5-Phospho-D-ribosyl)-ATP + H2O <=> Phosphoribosyl-AMP + Diphosphate (R04035, EC 3.6.1.31). Catalysed by phosphoribosyl-AMP cyclohydrolase / phosphoribosyl-ATP pyrophosphohydrolase: hisIE (V3331_12070).
(3) Phosphoribosyl-AMP <=> 5-(5-Phospho-D-ribosylaminoformimino)-1-(5-phosphoribosyl)-imidazole-4-carboxamide. Phosphoribosyl-AMP + H2O <=> 5-(5-Phospho-D-ribosylaminoformimino)-1-(5-phosphoribosyl)-imidazole-4-carboxamide (R04037, EC 3.5.4.19). Catalysed by phosphoribosyl-AMP cyclohydrolase / phosphoribosyl-ATP pyrophosphohydrolase: hisIE.
(4) 5-(5-Phospho-D-ribosylaminoformimino)-1-(5-phosphoribosyl)-imidazole-4-carboxamide <=> N-(5'-Phospho-D-1'-ribulosylformimino)-5-amino-1-(5''-phospho-D-ribosyl)-4-imidazolecarboxamide. Reaction R04640.
(5) N-(5'-Phospho-D-1'-ribulosylformimino)-5-amino-1-(5''-phospho-D-ribosyl)-4-imidazolecarboxamide <=> D-erythro-1-(Imidazol-4-yl)glycerol 3-phosphate. N-(5'-Phospho-D-1'-ribulosylformimino)-5-amino-1-(5''-phospho-D-ribosyl)-4-imidazolecarboxamide + L-Glutamine <=> D-erythro-1-(Imidazol-4-yl)glycerol 3-phosphate + 1-(5'-Phosphoribosyl)-5-amino-4-imidazolecarboxamide + L-Glutamate (R04558, EC 4.3.2.10). Catalysed by imidazole glycerol-phosphate synthase subunit HisF: hisF (V3331_12065); imidazole glycerol-phosphate synthase subunit HisH: hisH (V3331_12050).
(6) D-erythro-1-(Imidazol-4-yl)glycerol 3-phosphate <=> 3-(Imidazol-4-yl)-2-oxopropyl phosphate. Reaction R03457.
(7) 3-(Imidazol-4-yl)-2-oxopropyl phosphate <=> L-Histidinol phosphate. Reaction R03243.
(8) L-Histidinol phosphate <=> L-Histidinol. Reaction R03013.
(9) L-Histidinol <=> L-Histidinal. L-Histidinol + NAD+ <=> L-Histidinal + NADH + H+ (R03012, EC 1.1.1.23). Catalysed by histidinol dehydrogenase: hisD (V3331_12040).
(10) L-Histidinal <=> L-Histidine. L-Histidinal + H2O + NAD+ <=> L-Histidine + NADH + H+ (R01163, EC 1.1.1.23). Catalysed by histidinol dehydrogenase: hisD.

Tryptophan biosynthesis, chorismate => tryptophan (module M00023, complete in this genome)
(1) Chorismate <=> Anthranilate. Chorismate + Ammonia <=> Anthranilate + Pyruvate + H2O (R00985, EC 4.1.3.27). Catalysed by anthranilate synthase component I: trpE (V3331_12730); anthranilate synthase component II: V3331_06610. Alternatively: Chorismate + L-Glutamine <=> Anthranilate + Pyruvate + L-Glutamate (R00986, EC 4.1.3.27). Catalysed by anthranilate synthase component I: trpE; anthranilate synthase component II: V3331_06610.
(2) Anthranilate <=> N-(5-Phospho-D-ribosyl)anthranilate. N-(5-Phospho-D-ribosyl)anthranilate + Diphosphate <=> Anthranilate + 5-Phospho-alpha-D-ribose 1-diphosphate (R01073, EC 2.4.2.18). Catalysed by anthranilate phosphoribosyltransferase: trpD (V3331_07635).
(3) N-(5-Phospho-D-ribosyl)anthranilate <=> 1-(2-Carboxyphenylamino)-1-deoxy-D-ribulose 5-phosphate. Reaction R03509.
(4) 1-(2-Carboxyphenylamino)-1-deoxy-D-ribulose 5-phosphate <=> Indoleglycerol phosphate. 1-(2-Carboxyphenylamino)-1-deoxy-D-ribulose 5-phosphate <=> Indoleglycerol phosphate + CO2 + H2O (R03508, EC 4.1.1.48). Catalysed by indole-3-glycerol phosphate synthase: trpC (V3331_07605).
(5) Indoleglycerol phosphate <=> L-Tryptophan. L-Serine + Indoleglycerol phosphate <=> L-Tryptophan + D-Glyceraldehyde 3-phosphate + H2O (R02722, EC 4.2.1.20). Catalysed by tryptophan synthase alpha chain: trpA (V3331_07580).

Shikimate pathway, phosphoenolpyruvate + erythrose-4P => chorismate (module M00022, complete in this genome)
(1) Phosphoenolpyruvate + D-Erythrose 4-phosphate <=> 2-Dehydro-3-deoxy-D-arabino-heptonate 7-phosphate. Phosphoenolpyruvate + D-Erythrose 4-phosphate + H2O <=> 2-Dehydro-3-deoxy-D-arabino-heptonate 7-phosphate + Orthophosphate (R01826, EC 2.5.1.54). Catalysed by 3-deoxy-7-phosphoheptulonate synthase: aroF (V3331_02985), aroF (V3331_04515).
(2) 2-Dehydro-3-deoxy-D-arabino-heptonate 7-phosphate <=> 3-Dehydroquinate. 2-Dehydro-3-deoxy-D-arabino-heptonate 7-phosphate <=> 3-Dehydroquinate + Orthophosphate (R03083, EC 4.2.3.4). Catalysed by 3-dehydroquinate synthase: aroB (V3331_08510).
(3) 3-Dehydroquinate <=> 3-Dehydroshikimate. 3-Dehydroquinate <=> 3-Dehydroshikimate + H2O (R03084, EC 4.2.1.10). Catalysed by 3-dehydroquinate dehydratase II: aroQ (V3331_08435).
(4) 3-Dehydroshikimate <=> Shikimate. Reaction R02413.
(5) Shikimate <=> Shikimate 3-phosphate. Reaction R02412.
(6) Shikimate 3-phosphate <=> 5-O-(1-Carboxyvinyl)-3-phosphoshikimate. Phosphoenolpyruvate + Shikimate 3-phosphate <=> Orthophosphate + 5-O-(1-Carboxyvinyl)-3-phosphoshikimate (R03460, EC 2.5.1.19). Catalysed by 3-phosphoshikimate 1-carboxyvinyltransferase: aroA (V3331_06585).
(7) 5-O-(1-Carboxyvinyl)-3-phosphoshikimate <=> Chorismate. Reaction R01714.

Leucine biosynthesis, 2-oxoisovalerate => 2-oxoisocaproate (module M00432, complete in this genome)
(1) 3-Methyl-2-oxobutanoic acid + Acetyl-CoA <=> alpha-Isopropylmalate. Reaction R01213.
(2) alpha-Isopropylmalate <=> (2R,3S)-3-Isopropylmalate. alpha-Isopropylmalate <=> 2-Isopropylmaleate + H2O (R03968, EC 4.2.1.33). Catalysed by 3-isopropylmalate/(R)-2-methylmalate dehydratase large subunit: leuC (V3331_15235); 3-isopropylmalate/(R)-2-methylmalate dehydratase small subunit: leuD (V3331_15240). Then: (2R,3S)-3-Isopropylmalate <=> 2-Isopropylmaleate + H2O (R04001, EC 4.2.1.33). Catalysed by 3-isopropylmalate/(R)-2-methylmalate dehydratase large subunit: leuC; 3-isopropylmalate/(R)-2-methylmalate dehydratase small subunit: leuD.
(3) (2R,3S)-3-Isopropylmalate => 4-Methyl-2-oxopentanoate. Reaction R04426 then R01652.

Heme biosynthesis, plants and bacteria, glutamate => heme (module M00121, partly present)
(1) L-Glutamate <=> L-Glutamyl-tRNA(Glu). tRNA(Glu) + L-Glutamate + ATP <=> L-Glutamyl-tRNA(Glu) + Diphosphate + AMP (R05578, EC 6.1.1.17). Catalysed by glutamyl-tRNA synthetase: gltX (V3331_03760), gltX (V3331_05755).
(2) L-Glutamyl-tRNA(Glu) <=> (S)-4-Amino-5-oxopentanoate. L-Glutamyl-tRNA(Glu) + NADPH + H+ <=> (S)-4-Amino-5-oxopentanoate + tRNA(Glu) + NADP+ (R04109, EC 1.2.1.70). Catalysed by glutamyl-tRNA reductase: hemA (V3331_14800).
(3) (S)-4-Amino-5-oxopentanoate <=> 5-Aminolevulinate. 5-Aminolevulinate <=> (S)-4-Amino-5-oxopentanoate (R02272, EC 5.4.3.8). Catalysed by glutamate-1-semialdehyde 2,1-aminomutase: hemL (V3331_09440).
(4) 5-Aminolevulinate <=> Porphobilinogen. 2 5-Aminolevulinate <=> Porphobilinogen + 2 H2O (R00036, EC 4.2.1.24). Catalysed by porphobilinogen synthase: hemB (V3331_09435).
(5) Porphobilinogen <=> Hydroxymethylbilane. 4 Porphobilinogen + H2O <=> Hydroxymethylbilane + 4 Ammonia (R00084, EC 2.5.1.61). Catalysed by hydroxymethylbilane synthase: hemC (V3331_09425).
(6) Hydroxymethylbilane <=> Uroporphyrinogen III. Reaction R03165.
(7) Uroporphyrinogen III <=> Coproporphyrinogen III. Uroporphyrinogen III <=> Coproporphyrinogen III + 4 CO2 (R03197, EC 4.1.1.37). Catalysed by uroporphyrinogen decarboxylase: hemE (V3331_09445).
(8) Coproporphyrinogen III <=> Protoporphyrinogen IX. Reaction R03220 or R06895.
(9) Protoporphyrinogen IX => Protoporphyrin. Reaction R03222 or R09489 or R12605.
(10) Protoporphyrin <=> Heme. Protoporphyrin + Fe2+ <=> Heme + 2 H+ (R00310, EC 4.98.1.1). Catalysed by protoporphyrin/coproporphyrin ferrochelatase: hemH (V3331_14805).

C5 isoprenoid biosynthesis, non-mevalonate pathway (module M00096, partly present)
(1) D-Glyceraldehyde 3-phosphate + Pyruvate <=> 1-Deoxy-D-xylulose 5-phosphate. Pyruvate + D-Glyceraldehyde 3-phosphate <=> 1-Deoxy-D-xylulose 5-phosphate + CO2 (R05636, EC 2.2.1.7). Catalysed by 1-deoxy-D-xylulose-5-phosphate synthase: dxs (V3331_04305).
(2) 1-Deoxy-D-xylulose 5-phosphate <=> 2-C-Methyl-D-erythritol 4-phosphate. 2-C-Methyl-D-erythritol 4-phosphate + NADP+ <=> 1-Deoxy-D-xylulose 5-phosphate + NADPH + H+ (R05688, EC 1.1.1.267). Catalysed by 1-deoxy-D-xylulose-5-phosphate reductoisomerase: dxr (V3331_03230).
(3) 2-C-Methyl-D-erythritol 4-phosphate <=> 4-(Cytidine 5'-diphospho)-2-C-methyl-D-erythritol. 2-C-Methyl-D-erythritol 4-phosphate + CTP <=> 4-(Cytidine 5'-diphospho)-2-C-methyl-D-erythritol + Diphosphate (R05633, EC 2.7.7.60). Catalysed by 2-C-methyl-D-erythritol 4-phosphate cytidylyltransferase: ispD (V3331_07100).
(4) 4-(Cytidine 5'-diphospho)-2-C-methyl-D-erythritol <=> 2-Phospho-4-(cytidine 5'-diphospho)-2-C-methyl-D-erythritol. 4-(Cytidine 5'-diphospho)-2-C-methyl-D-erythritol + ATP <=> 2-Phospho-4-(cytidine 5'-diphospho)-2-C-methyl-D-erythritol + ADP (R05634, EC 2.7.1.148). Catalysed by 4-diphosphocytidyl-2-C-methyl-D-erythritol kinase: ispE (V3331_02885).
(5) 2-Phospho-4-(cytidine 5'-diphospho)-2-C-methyl-D-erythritol <=> 2-C-Methyl-D-erythritol 2,4-cyclodiphosphate. 2-Phospho-4-(cytidine 5'-diphospho)-2-C-methyl-D-erythritol <=> 2-C-Methyl-D-erythritol 2,4-cyclodiphosphate + CMP (R05637, EC 4.6.1.12). Catalysed by 2-C-methyl-D-erythritol 2,4-cyclodiphosphate synthase: ispF (V3331_06665).
(6) 2-C-Methyl-D-erythritol 2,4-cyclodiphosphate <=> 1-Hydroxy-2-methyl-2-butenyl 4-diphosphate. 2-C-Methyl-D-erythritol 2,4-cyclodiphosphate + 2 Reduced ferredoxin <=> 1-Hydroxy-2-methyl-2-butenyl 4-diphosphate + H2O + 2 Oxidized ferredoxin (R08689, EC 1.17.7.1). Catalysed by (E)-4-hydroxy-3-methylbut-2-enyl-diphosphate synthase: ispG (V3331_03725). Alternatively: 1-Hydroxy-2-methyl-2-butenyl 4-diphosphate + H2O + Oxidized flavodoxin <=> 2-C-Methyl-D-erythritol 2,4-cyclodiphosphate + Reduced flavodoxin (R10859, EC 1.17.7.3). Catalysed by (E)-4-hydroxy-3-methylbut-2-enyl-diphosphate synthase: ispG.
(7) 1-Hydroxy-2-methyl-2-butenyl 4-diphosphate <=> Isopentenyl diphosphate. Reaction R05884.
(8) Isopentenyl diphosphate <=> Dimethylallyl diphosphate. Reaction R01123.

Glyoxylate cycle (module M00012, partly present)
(1) Acetyl-CoA + Oxaloacetate <=> Citrate. Citrate + CoA <=> Acetyl-CoA + H2O + Oxaloacetate (R00351, EC 2.3.3.1). Catalysed by citrate synthase: V3331_07270.
(2) Citrate <=> cis-Aconitate. Citrate <=> cis-Aconitate + H2O (R01325, EC 4.2.1.3). Catalysed by aconitate hydratase A / 2-methylisocitrate dehydratase: acnA (V3331_07290).
(3) cis-Aconitate <=> Isocitrate. Isocitrate <=> cis-Aconitate + H2O (R01900, EC 4.2.1.3). Catalysed by aconitate hydratase A / 2-methylisocitrate dehydratase: acnA.
(4) Isocitrate <=> Glyoxylate. Reaction R00479.
(5) Acetyl-CoA + Glyoxylate => (S)-Malate. Reaction R00472 or R00473 then R10612.
(6) (S)-Malate <=> Oxaloacetate. (S)-Malate + NAD+ <=> Oxaloacetate + NADH + H+ (R00342, EC 1.1.1.37). Catalysed by malate dehydrogenase: mdh (V3331_06980).

Threonine biosynthesis, aspartate => homoserine => threonine (module M00018, partly present)
(1) L-Aspartate <=> 4-Phospho-L-aspartate. Reaction R00480 (thrA), as in step 1 of module M00527.
(2) 4-Phospho-L-aspartate <=> L-Aspartate 4-semialdehyde. Reaction R02291 (asd), as in step 2 of module M00527.
(3) L-Aspartate 4-semialdehyde <=> L-Homoserine. L-Homoserine + NAD+ <=> L-Aspartate 4-semialdehyde + NADH + H+ (R01773, EC 1.1.1.3). Catalysed by bifunctional aspartokinase / homoserine dehydrogenase 1: thrA. Alternatively: L-Homoserine + NADP+ <=> L-Aspartate 4-semialdehyde + NADPH + H+ (R01775, EC 1.1.1.3). Catalysed by bifunctional aspartokinase / homoserine dehydrogenase 1: thrA.
(4) L-Homoserine <=> O-Phospho-L-homoserine. Reaction R01771.
(5) O-Phospho-L-homoserine <=> L-Threonine. Reaction R01466.

Ornithine-ammonia cycle (module M00978, partly present)
(1) Ammonia <=> L-Glutamine. Reaction R00253.
(2) L-Glutamine <=> Carbamoyl phosphate. 2 ATP + L-Glutamine + HCO3- + H2O <=> 2 ADP + Orthophosphate + L-Glutamate + Carbamoyl phosphate (R00575, EC 6.3.5.5). Catalysed by carbamoyl-phosphate synthase large subunit: carB (V3331_09275); carbamoyl-phosphate synthase small subunit: carA (V3331_07020).
(3) Carbamoyl phosphate <=> L-Citrulline. Carbamoyl phosphate + L-Ornithine <=> Orthophosphate + L-Citrulline (R01398, EC 2.1.3.3). Catalysed by ornithine carbamoyltransferase: argF (V3331_08740).
(4) L-Citrulline <=> N-(L-Arginino)succinate. Reaction R01954.
(5) N-(L-Arginino)succinate <=> L-Arginine. N-(L-Arginino)succinate <=> Fumarate + L-Arginine (R01086, EC 4.3.2.1). Catalysed by argininosuccinate lyase: argH (V3331_04510).
(6) L-Arginine <=> CO2 + Ammonia. Reaction R13308.

Further reactions
* OPC8-CoA <=> trans-2-Enoyl-OPC8-CoA. OPC8-CoA + FAD <=> trans-2-Enoyl-OPC8-CoA + FADH2 (R07888, EC 1.3.3.6). Catalysed by acyl-CoA oxidase: V3331_09960.
* 3-Oxo-OPC8-CoA <=> OPC6-CoA. OPC6-CoA + Acetyl-CoA <=> CoA + 3-Oxo-OPC8-CoA (R07891, EC 2.3.1.16). Catalysed by acetyl-CoA acyltransferase: fadI (V3331_14070).
* OPC6-CoA <=> trans-2-Enoyl-OPC6-CoA. OPC6-CoA + FAD <=> trans-2-Enoyl-OPC6-CoA + FADH2 (R07892, EC 1.3.3.6). Catalysed by acyl-CoA oxidase: V3331_09960.
* 3-Oxo-OPC6-CoA <=> OPC4-CoA. OPC4-CoA + Acetyl-CoA <=> CoA + 3-Oxo-OPC6-CoA (R07895, EC 2.3.1.16). Catalysed by acetyl-CoA acyltransferase: fadI.
* OPC4-CoA <=> trans-2-Enoyl-OPC4-CoA. OPC4-CoA + FAD <=> trans-2-Enoyl-OPC4-CoA + FADH2 (R07896, EC 1.3.3.6). Catalysed by acyl-CoA oxidase: V3331_09960.
* 3-Oxo-OPC4-CoA <=> (+)-7-Isojasmonic acid CoA. (+)-7-Isojasmonic acid CoA + Acetyl-CoA <=> CoA + 3-Oxo-OPC4-CoA (R07899, EC 2.3.1.16). Catalysed by acetyl-CoA acyltransferase: fadI.
* Acetyl-CoA <=> Acetoacetyl-CoA. 2 Acetyl-CoA <=> CoA + Acetoacetyl-CoA (R00238, EC 2.3.1.16, 2.3.1.9). Catalysed by acetyl-CoA C-acetyltransferase: V3331_08210; acetyl-CoA acyltransferase: fadI.
* (5S,6S)-6-Amino-5-hydroxycyclohexa-1,3-diene-1-carboxylate <=> (1R,6S)-6-Amino-5-oxocyclohex-2-ene-1-carboxylate (R09707, EC 5.3.3.17). Catalysed by trans-2,3-dihydro-3-hydroxyanthranilate isomerase: V3331_10350.
* Chorismate <=> Isochorismate (R01717, EC 5.4.4.2). Catalysed by menaquinone-specific isochorismate synthase: V3331_10000.
* Isochorismate <=> 2-Succinyl-5-enolpyruvyl-6-hydroxy-3-cyclohexene-1-carboxylate. Isochorismate + 2-Oxoglutarate <=> 2-Succinyl-5-enolpyruvyl-6-hydroxy-3-cyclohexene-1-carboxylate + CO2 (R08165, EC 2.2.1.9). Catalysed by 2-succinyl-5-enolpyruvyl-6-hydroxy-3-cyclohexene-1-carboxylate synthase: menD (V3331_09995).
* 2-Succinyl-5-enolpyruvyl-6-hydroxy-3-cyclohexene-1-carboxylate <=> (1R,6R)-6-Hydroxy-2-succinylcyclohexa-2,4-diene-1-carboxylate. 2-Succinyl-5-enolpyruvyl-6-hydroxy-3-cyclohexene-1-carboxylate <=> (1R,6R)-6-Hydroxy-2-succinylcyclohexa-2,4-diene-1-carboxylate + Pyruvate (R08166, EC 4.2.99.20). Catalysed by 2-succinyl-6-hydroxy-2,4-cyclohexadiene-1-carboxylate synthase: menH (V3331_11405).
* (1R,6R)-6-Hydroxy-2-succinylcyclohexa-2,4-diene-1-carboxylate <=> 2-Succinylbenzoate. 2-Succinylbenzoate + H2O <=> (1R,6R)-6-Hydroxy-2-succinylcyclohexa-2,4-diene-1-carboxylate (R04031, EC 4.2.1.113). Catalysed by o-succinylbenzoate synthase: menC (V3331_13605).
* 3-Methyl-2-oxobutanoic acid <=> L-Valine. L-Valine + 2-Oxoglutarate <=> 3-Methyl-2-oxobutanoic acid + L-Glutamate (R01214, EC 2.6.1.42). Catalysed by branched-chain amino acid aminotransferase: V3331_17905.
* (S)-3-Methyl-2-oxopentanoic acid <=> L-Isoleucine. L-Isoleucine + 2-Oxoglutarate <=> (S)-3-Methyl-2-oxopentanoic acid + L-Glutamate (R02199, EC 2.6.1.42). Catalysed by branched-chain amino acid aminotransferase: V3331_17905.
* Hydrogen peroxide <=> Oxygen. 2 Hydrogen peroxide <=> Oxygen + 2 H2O (R00009, EC 1.11.1.6). Catalysed by catalase: V3331_14715.
* Glyoxylate + L-Glutamate <=> 2-Oxoglutarate + Glycine. Glycine + 2-Oxoglutarate <=> Glyoxylate + L-Glutamate (R00372, EC 2.6.1.44). Catalysed by alanine-glyoxylate transaminase / serine-glyoxylate transaminase / serine-pyruvate transaminase: V3331_02400.
* Glycine <=> L-Serine. 5,10-Methylenetetrahydrofolate + Glycine + H2O <=> Tetrahydrofolate + L-Serine (R00945, EC 2.1.2.1). Catalysed by glycine hydroxymethyltransferase: glyA (V3331_08185).
* L-Serine + Glyoxylate <=> Hydroxypyruvate + Glycine (R00588, EC 2.6.1.45). Catalysed by alanine-glyoxylate transaminase / serine-glyoxylate transaminase / serine-pyruvate transaminase: V3331_02400.
* Glycine <=> Ammonia. Glycine + Tetrahydrofolate + NAD+ <=> 5,10-Methylenetetrahydrofolate + Ammonia + CO2 + NADH + H+ (R01221, EC 1.4.1.27). Catalysed by glycine cleavage system P protein (glycine dehydrogenase): gcvP (V3331_12975); dihydrolipoyl dehydrogenase: lpdA (V3331_13640); glycine cleavage system T protein (aminomethyltransferase): gcvT (V3331_08735); glycine cleavage system H protein: gcvH (V3331_12980).
* 2,5-Diamino-6-(5-phospho-D-ribosylamino)pyrimidin-4(3H)-one <=> 5-Amino-6-(5'-phosphoribosylamino)uracil. 2,5-Diamino-6-(5-phospho-D-ribosylamino)pyrimidin-4(3H)-one + H2O <=> 5-Amino-6-(5'-phosphoribosylamino)uracil + Ammonia (R03459, EC 3.5.4.26). Catalysed by diaminohydroxyphosphoribosylaminopyrimidine deaminase / 5-amino-6-(5-phosphoribosylamino)uracil reductase: ribD (V3331_06515).
* 5-Amino-6-(5'-phosphoribosylamino)uracil <=> 5-Amino-6-(5'-phospho-D-ribitylamino)uracil. 5-Amino-6-(5'-phospho-D-ribitylamino)uracil + NADP+ <=> 5-Amino-6-(5'-phosphoribosylamino)uracil + NADPH + H+ (R03458, EC 1.1.1.193). Catalysed by diaminohydroxyphosphoribosylaminopyrimidine deaminase / 5-amino-6-(5-phosphoribosylamino)uracil reductase: ribD.
* 5-Amino-6-(1-D-ribitylamino)uracil + L-3,4-Dihydroxybutan-2-one 4-phosphate <=> 6,7-Dimethyl-8-(D-ribityl)lumazine. 5-Amino-6-(1-D-ribitylamino)uracil + L-3,4-Dihydroxybutan-2-one 4-phosphate <=> 6,7-Dimethyl-8-(D-ribityl)lumazine + 2 H2O + Orthophosphate (R04457, EC 2.5.1.78). Catalysed by 6,7-dimethyl-8-ribityllumazine synthase: ribH (V3331_06500).
* D-Mannose 6-phosphate <=> D-Mannose 1-phosphate (R01818, EC 5.4.2.8). Catalysed by phosphomannomutase: glmM (V3331_02750).
* Indoleglycerol phosphate <=> Indole. Indoleglycerol phosphate <=> Indole + D-Glyceraldehyde 3-phosphate (R02340, EC 4.2.1.20). Catalysed by tryptophan synthase alpha chain: trpA.
* L-Methionine <=> S-Adenosyl-L-methionine. Orthophosphate + Diphosphate + S-Adenosyl-L-methionine <=> ATP + L-Methionine + H2O (R00177, EC 2.5.1.6). Catalysed by S-adenosylmethionine synthetase: metK (V3331_06445).
* O-Phospho-L-serine <=> N-[(2S)-2-Amino-2-carboxyethyl]-L-glutamate. O-Phospho-L-serine + L-Glutamate <=> N-[(2S)-2-Amino-2-carboxyethyl]-L-glutamate + Orthophosphate (R11705, EC 2.5.1.140). Catalysed by N-(2-amino-2-carboxyethyl)-L-glutamate synthase: sbnA (V3331_05315).
* L-Tryptophan <=> Tryptamine. L-Tryptophan <=> Tryptamine + CO2 (R00685, EC 4.1.1.105, 4.1.1.28). Catalysed by aromatic-L-amino-acid/L-tryptophan decarboxylase: V3331_03100.
* Amylose <=> Starch (R02110, EC 2.4.1.18). Catalysed by 1,4-alpha-glucan branching enzyme: glgB (V3331_10945).
* L-Histidine => Hercynine. L-Histidine + 3 S-Adenosyl-L-methionine + H+ <=> Hercynine + 3 S-Adenosyl-L-homocysteine (R01169, EC 2.1.1.44). Catalysed by L-histidine Nalpha-methyltransferase: egtD (V3331_04475).
